Phosphatidylcholine Biosynthesis PC(20:3(5Z,8Z,11Z)/22:5(7Z,10Z,13Z,16Z,19Z)) (SMP0070322, PW071338)

Organism: Mus musculus
Category: Metabolite Pathway / Metabolic

Summary:
Phosphatidylcholines (PC) are a class of phospholipids that incorporate a phosphocholine headgroup into a diacylglycerol backbone. They are the most abundant phospholipid in eukaryotic cell membranes and has both structural and signalling roles. In eukaryotes, there exist two phosphatidylcholine biosynthesis pathways: the Kennedy pathway and the methylation pathway. The Kennedy pathway begins with the direct phosphorylation of free choline into phosphocholine followed by conversion into CDP-choline and subsequently phosphatidylcholine. It is the major synthesis route in animals. The methylation pathway involves the 3 successive methylations of phosphatidylethanolamine to form phosphatidylcholine. The first reaction of the Kennedy pathway involves the cytosol-localized enzyme choline/ethanolamine kinase catalyzing the conversion of choline into phosphocholine. Second, choline-phosphate cytidylyltransferase, localized to the endoplasmic reticulum membrane, catalyzes the conversion of phosphocholine to CDP-choline. Last, choline/ethanolaminephosphotransferase catalyzes phosphatidylcholine biosynthesis from CDP-choline. It requires either magnesium or manganese ions as cofactors. A parallel Kennedy pathway forms phosphatidylethanolamine from ethanolamine - the only difference being a different enzyme, ethanolamine-phosphate cytidylyltransferase, catalyzing the second step. Phosphatidylethanolamine is also synthesized from phosphatidylserine in the mitochondrial membrane by phosphatidylserine decarboxylase. Phosphatidylethanolamine funnels into the methylation pathway in which phosphatidylethanolamine N-methyltransferase (PEMT) then catalyzes three sequential N-methylation steps to convert phosphatidylethanolamine to phosphatidylcholine. PEMT uses S-adenosyl-L-methionine as a methyl donor.

Reactions and transport:
1. Ethanolamine + Adenosine triphosphate => Adenosine diphosphate + Hydrogen Ion + O-Phosphoethanolamine; catalysed by Choline kinase alpha (Chka); EC 2.7.1.82
2. Cytidine triphosphate + O-Phosphoethanolamine => CDP-Ethanolamine + Pyrophosphate; catalysed by Ethanolamine-phosphate cytidylyltransferase (Pcyt2); EC 2.7.7.14
3. CDP-Ethanolamine + DG(20:3(5Z,8Z,11Z)/22:5(7Z,10Z,13Z,16Z,19Z)/0:0) => Cytidine monophosphate + PE(20:3(5Z,8Z,11Z)/22:5(7Z,10Z,13Z,16Z,19Z)); catalysed by Choline/ethanolaminephosphotransferase 1 (Cept1)
4. Transport: PE(20:3(5Z,8Z,11Z)/22:5(7Z,10Z,13Z,16Z,19Z)) [Endoplasmic Reticulum Membrane] => PE(20:3(5Z,8Z,11Z)/22:5(7Z,10Z,13Z,16Z,19Z)) [Mitochondrial membrane]
5. Transport: PE(20:3(5Z,8Z,11Z)/22:5(7Z,10Z,13Z,16Z,19Z)) [Mitochondrial Inner Membrane] => PE(20:3(5Z,8Z,11Z)/22:5(7Z,10Z,13Z,16Z,19Z)) [Mitochondrial membrane]
6. PE(20:3(5Z,8Z,11Z)/22:5(7Z,10Z,13Z,16Z,19Z)) + S-Adenosylmethionine => S-Adenosylhomocysteine + PE-NMe(20:3(5Z,8Z,11Z)/22:5(7Z,10Z,13Z,16Z,19Z)); catalysed by Phosphatidylethanolamine N-methyltransferase (Pemt)
7. PE-NMe(20:3(5Z,8Z,11Z)/22:5(7Z,10Z,13Z,16Z,19Z)) + S-Adenosylmethionine => S-Adenosylhomocysteine + PE-NMe2(20:3(5Z,8Z,11Z)/22:5(7Z,10Z,13Z,16Z,19Z)); catalysed by Phosphatidylethanolamine N-methyltransferase (Pemt); EC 2.1.1.71
8. PE-NMe2(20:3(5Z,8Z,11Z)/22:5(7Z,10Z,13Z,16Z,19Z)) + S-Adenosylmethionine => S-Adenosylhomocysteine + PC(20:3(5Z,8Z,11Z)/22:5(7Z,10Z,13Z,16Z,19Z)); catalysed by Phosphatidylethanolamine N-methyltransferase (Pemt); EC 2.1.1.71
9. Transport: PC(20:3(5Z,8Z,11Z)/22:5(7Z,10Z,13Z,16Z,19Z)) [Endoplasmic Reticulum Membrane] => PC(20:3(5Z,8Z,11Z)/22:5(7Z,10Z,13Z,16Z,19Z)) [Mitochondrial membrane]
10. Choline + Adenosine triphosphate => Adenosine diphosphate + Phosphorylcholine; catalysed by Choline kinase alpha (Chka)
11. Cytidine triphosphate + Phosphorylcholine => CDP-Choline + Pyrophosphate; catalysed by Choline-phosphate cytidylyltransferase A (Pcyt1a); EC 2.7.7.15
12. CDP-Choline + DG(20:3(5Z,8Z,11Z)/22:5(7Z,10Z,13Z,16Z,19Z)/0:0) => Cytidine monophosphate + PC(20:3(5Z,8Z,11Z)/22:5(7Z,10Z,13Z,16Z,19Z)) + Hydrogen Ion; catalysed by Choline/ethanolaminephosphotransferase 1 (Cept1)
13. PS(20:3(5Z,8Z,11Z)/22:5(7Z,10Z,13Z,16Z,19Z)) => PE(20:3(5Z,8Z,11Z)/22:5(7Z,10Z,13Z,16Z,19Z)) + Carbon dioxide; catalysed by Phosphatidylserine decarboxylase proenzyme, mitochondrial (Pisd)

Proteins:
Choline-phosphate cytidylyltransferase A (Pcyt1a, P49586); Ethanolamine-phosphate cytidylyltransferase (Pcyt2, Q922E4); Choline kinase alpha (Chka, O54804); Choline/ethanolaminephosphotransferase 1 (Cept1, Q8BGS7); Phosphatidylethanolamine N-methyltransferase (Pemt, Q61907); Phosphatidylserine decarboxylase proenzyme, mitochondrial (Pisd, Q8BSF4)

Metabolites:
Adenosine diphosphate; Adenosine triphosphate; CDP-Choline; CDP-Ethanolamine; Carbon dioxide; Choline; Cytidine monophosphate; Cytidine triphosphate; DG(20:3(5Z,8Z,11Z)/22:5(7Z,10Z,13Z,16Z,19Z)/0:0); Ethanolamine; Hydrogen Ion; O-Phosphoethanolamine; PC(20:3(5Z,8Z,11Z)/22:5(7Z,10Z,13Z,16Z,19Z)); PE(20:3(5Z,8Z,11Z)/22:5(7Z,10Z,13Z,16Z,19Z)); PE-NMe(20:3(5Z,8Z,11Z)/22:5(7Z,10Z,13Z,16Z,19Z)); PE-NMe2(20:3(5Z,8Z,11Z)/22:5(7Z,10Z,13Z,16Z,19Z)); PS(20:3(5Z,8Z,11Z)/22:5(7Z,10Z,13Z,16Z,19Z)); Phosphorylcholine; Pyrophosphate; S-Adenosylhomocysteine; S-Adenosylmethionine

References:
PMID 15489334, PMID 21183079, PMID 19468303, PMID 15161093, PMID 12693553